One subsystem of AGORA2 Streptococcus agalactiae FSL C1 487, a genome-scale metabolic model of Streptococcus agalactiae FSL C1 487, version 2.01: 27 reactions and 22 genes.

- Aldophosphamide + H+ + NADH <-> Alcophosphamide + NAD+ in the cytosol. alcophosphamide:NAD+ oxidoreductase, encoded by SAG0007_RS115085 or WP_017643119.1 or SAG0007_RS115090 or SAG0007_RS116205.
- H2O + NAD+ + o-Formylbenzoic acid <-> 2 H+ + NADH + Phthalate in the cytosol. 2-carboxybenzaldehyde dehydrogenase, encoded by SAG0007_RS115830 or WP_000542446.1.
- Cyanohydrin <-> hydrogen cyanide + Ketone in the cytosol. Cyanohydrin benzaldehyde-lyase, encoded by WP_017643131.1.
- cis-3-Chloro-2-propene-1-ol + NAD+ <-> cis-3-Chloroallyl aldehyde + H+ + NADH in the cytosol. cis-3-Chloro-2-propene-1-ol:NAD+ oxidoreductase, encoded by SAG0007_RS115085 or SAG0007_RS115090 or SAG0007_RS116205 or WP_017643119.1.
- Cyclopropylmelamine + H2O + H+ <-> N-Cyclopropylammeline + Ammonium in the cytosol. Cyromazine hydrolase, encoded by SAG0007_RS121370.
- N-Cyclopropylammeline + H2O + H+ <-> N-Cyclopropylammelide + Ammonium in the cytosol. N-Cyclopropylammeline Hydrolase, encoded by SAG0007_RS121370.
- N-Cyclopropylammelide + H2O + H+ <-> Cyanuric acid + Cyclopropylamine in the cytosol. N-Cyclopropylammelide Hydrolase, encoded by SAG0007_RS121370.
- Dichloromethane + H2O <-> 2 Hydrochloric Acid + formaldehyde in the cytosol. Dichloromethane chloride-lyase (chloride-hydrolysing), encoded by SAG0007_RS113080 or QOR44_RS05475 [WP_000149082.1].
- formaldehyde + Mycothiol + NAD+ <-> H+ + NADH + S-Formylmycothiol in the cytosol. formaldehyde:NAD+ oxidoreductase (mycothiol-formylating), encoded by SAG0007_RS115830 or WP_000542446.1.
- 5-Deoxy-5-fluorocytidine + H2O + H+ <-> 5-Deoxy-5-fluorouridine + Ammonium in the cytosol. 5-deoxy-5-fluorocytidine aminohydrolase, encoded by SAG0007_RS120485.
- N-Formimino-L-aspartate <-> H2O + Imidazolone acetate in the cytosol. N-Formimino-L-aspartate hydroxylase, encoded by SAG0007_RS120340.
- 5-Fluorouracil + H+ + 5-Phospho-alpha-D-ribose 1-diphosphate <-> 5-Fluorouridine monophosphate + Diphosphate in the cytosol. 5-fluorouridine monophosphate:diphosphate phospho-alpha-D-ribosyl-transferase, encoded by SAG0007_RS122350 or WP_000220677.1.
- epsilon-Caprolactam + H2O <-> 6-Aminohexanoate in the cytosol. 2-Hydroxy-cyclohexan-1-one amidohydrolase, encoded by SAG0007_RS120340.
- Chloral Hydrate + H+ + NADH -> Trichloroethanol + H2O + NAD+ in the cytosol. Trichloroethanol:NAD+ Oxidoreductase (EC 1.1.1.1), encoded by SAG0007_RS115085 or WP_017643119.1 or SAG0007_RS116205 or SAG0007_RS115090. KEGG R07105.
- 2-Hydroxy-4-hydroxymethyl-benzaldehyde + H2O + NAD+ <-> 4-Hydroxymethylsalicylate + 2 H+ + NADH in the cytosol. 4-Hydroxymethylsalicylaldehyde: NAD+ Oxidoreductase, encoded by WP_000542446.1 or SAG0007_RS115830.
- 1-Hydroxy-2-naphthaldehyde + H2O + NAD+ <-> 1-Hydroxy-2-naphthoate + 2 H+ + NADH in the cytosol. 1-Hydroxy-2-naphthaldehyde: NAD+ Oxidoreductase, encoded by SAG0007_RS115830 or WP_000542446.1.
- 4-Hydroxy-5-phenyltetrahydro-1,3-oxazin-2-one + NAD+ <-> 5-Phenyl-1,3-oxazinane-2,4-dione + H+ + NADH in the cytosol. 4-hydroxy-5-phenyltetrahydro-1,3-oxazin-2-one:NAD+ oxidoreductase, encoded by SAG0007_RS116205 or SAG0007_RS115090 or WP_017643119.1 or SAG0007_RS115085.
- ATP + Deoxy-5-methylcytidylate <-> 5-Methyldeoxycytidine diphosphate + ADP in the cytosol. ATP:5-methyldeoxycytidine-5-phosphate phosphotransferase, encoded by pyrH [WP_000433491.1].
- H2O + 2-Hydroxy-3-methylbenzaldehyde + NAD+ <-> 3-Methylsalicylate + 2 H+ + NADH in the cytosol. 3-Methylsalicylaldehyde: NAD+ Oxidoreductase, encoded by SAG0007_RS115830 or WP_000542446.1.
- 1-Naphthaldehyde + H2O + NAD+ <-> alpha-Naphthoic acid + 2 H+ + NADH in the cytosol. 1-Naphthaldehyde: NAD+ Oxidoreductase, encoded by WP_000542446.1 or SAG0007_RS115830.
- 2-Naphthaldehyde + H2O + NAD+ <-> beta-Naphthoic acid + 2 H+ + NADH in the cytosol. 2-Naphthaldehyde: NAD+ Oxidoreductase, encoded by SAG0007_RS115830 or WP_000542446.1.
- 2-Phenyl-1,3-propanediol monocarbamate + NAD+ <-> 3-Carbamoyl-2-phenylpropionaldehyde + H+ + NADH in the cytosol. 2-phenyl-1,3-propanediol monocarbamate:NAD+ oxidoreductase, encoded by SAG0007_RS116205 or SAG0007_RS115090 or WP_017643119.1 or SAG0007_RS115085.
- ATP + Streptomycin <-> ADP + Streptomycin 6-phosphate in the cytosol. ATP:streptomycin 6-phosphotransferase, encoded by WP_000909521.1 or SAG0007_RS117300.
- H2O + Triacetate lactone <-> Triacetate in the cytosol. Triacetolactone lactonohydrolase, encoded by SAG0007_RS122430.
- NAD+ + trans-3-Chloro-2-propene-1-ol <-> H+ + NADH + trans-3-Chloroallyl aldehyde in the cytosol. trans-3-Chloro-2-propene-1-ol:NAD+ oxidoreductase, encoded by WP_017643119.1 or SAG0007_RS115090 or SAG0007_RS116205 or SAG0007_RS115085.
- 6-Thioinosine 5-monophosphate + H2O + NAD+ <-> 6-Thioxanthine 5-monophosphate + H+ + NADH in the cytosol. 6-thioinosine 5-monophosphate:NAD+ oxidoreductase, encoded by guaB [WP_000073440.1].
- ATP + Viomycin <-> ADP + H+ + O-Phosphoviomycin in the cytosol. ATP:viomycin O-phosphotransferase, encoded by WP_000744288.1 or SAG0007_RS114775 or WP_000833759.1.

Genes: SAG0007_RS115085, WP_017643119.1, SAG0007_RS115090, SAG0007_RS116205, SAG0007_RS115830, WP_000542446.1, WP_017643131.1, SAG0007_RS121370, SAG0007_RS113080, QOR44_RS05475, SAG0007_RS120485, SAG0007_RS120340, SAG0007_RS122350, WP_000220677.1, pyrH, WP_000909521.1, SAG0007_RS117300, SAG0007_RS122430, guaB, WP_000744288.1, SAG0007_RS114775, WP_000833759.1

Subsystem: Xenobiotics metabolism